Thiamine metabolism in Helicobacter pylori HP260BFii
Subsystem of AGORA2 Helicobacter pylori HP260BFii, a genome-scale metabolic model of Helicobacter pylori HP260BFii, version 2.01. It holds 7 reactions and 10 genes.
Reactions are grouped by the subsystem they have in other AGORA2 strains.

1. hydroxyethylthiazole kinase (HETZK), EC 2.7.1.50
   4-Methyl-5-(2-hydroxyethyl)-thiazole + ATP -> 4-Methyl-5-(2-phosphoethyl)-thiazole + ADP + H+  (cytoplasm)
   Genes: HMPREF1451_RS02620 or WP_001954037.1
   MetaNetX MNXR2946

2. thiamine-phosphate diphosphorylase (TMPPP), EC 2.5.1.3
   2-Methyl-4-amino-5-hydroxymethylpyrimidine diphosphate + 4-Methyl-5-(2-phosphoethyl)-thiazole + H+ -> Diphosphate + Thiamin monophosphate  (cytoplasm)
   Genes: HMPREF1451_RS02610
   MetaNetX MNXR55960

3. Thiamine-phosphate diphosphorylase (TMPPP_1)
   2-Methyl-4-amino-5-hydroxymethylpyrimidine diphosphate + 4-Methyl-5-[2-(phosphonooxy)ethyl]-1,3-thiazole-2-carboxylate + 2 H+ <-> CO2 + Diphosphate + Thiamin monophosphate  (cytoplasm)
   Genes: 1159079.3.55_5.peg

4. hydroxymethylpyrimidine kinase (ATP) (HMPK1), EC 2.7.1.49
   4-Amino-5-hydroxymethyl-2-methylpyrimidine + ATP -> 4-Amino-2-methyl-5-phosphomethylpyrimidine + ADP + H+  (cytoplasm)
   Genes: HMPREF1451_RS02615
   MetaNetX MNXR2985

5. phosphomethylpyrimidine kinase (PMPK), EC 2.7.4.7
   4-Amino-2-methyl-5-phosphomethylpyrimidine + ATP -> 2-Methyl-4-amino-5-hydroxymethylpyrimidine diphosphate + ADP  (cytoplasm)
   Genes: 1159079.3.56_18.peg
   MetaNetX MNXR69768

6. thiazole phosphate synthesis (THZPSN)
   ATP + L-cysteine + 1-deoxy-D-xylulose 5-phosphate + L-tyrosine -> 4-Hydroxy-benzyl alcohol + 4-Methyl-5-(2-phosphoethyl)-thiazole + L-alanine + AMP + CO2 + H2O + H+ + Diphosphate  (cytoplasm)
   Genes: unknown gene and HMPREF1451_RS02455 and unknown gene and (HMPREF1451_RS07915 or HMPREF1451_RS04865) and unknown genes
   MetaNetX MNXR69971

7. Thiamin Pyrophosphokinase (Ec 2.7.6.2) (TMDPK)
   ATP + Thiamin -> AMP + H+ + Thiamine diphosphate  (cytoplasm)
   Genes: HMPREF1451_RS05500
   KEGG R00619; MetaNetX MNXR104886

Genes: HMPREF1451_RS02620, WP_001954037.1, HMPREF1451_RS02615, 1159079.3.56_18.peg, HMPREF1451_RS02455, HMPREF1451_RS07915, HMPREF1451_RS04865, HMPREF1451_RS05500, HMPREF1451_RS02610, 1159079.3.55_5.peg